Glycerophospholipid metabolism in Mycobacterium parascrofulaceum ATCC BAA-614
Subsystem of 525368.3 (emmamglass/ProbioticsAndWomensHealth), a genome-scale metabolic model of Mycobacterium parascrofulaceum ATCC BAA-614. It holds 23 reactions and 28 genes.
The model file names no subsystems; reactions are grouped by the subsystem or pathway that their identifiers have in BiGG, VMH, KEGG or MetaCyc, so a group may be only a fragment of its pathway.
The model names genes by KEGG entries, such as aym:YM304_37040. These are probably homologs, not this organism's own genes.

- L-1-Lysophosphatidylethanolamine + H2O <-> Carboxylic acid + Glycerophosphoethanolamine + H+ in the cytosol. L-2-Lysophosphatidylethanolamine aldehydohydrolase (EC 3.1.1.5), encoded by aym:YM304_37040 or dal:Dalk_2094.
- L-2-Lysophosphatidylethanolamine + H2O <-> Carboxylic acid + H+ + Glycerophosphoethanolamine in the cytosol. 1-Acyl-sn-glycero-3-phosphoethanolamine aldehydohydrolase (EC 3.1.1.5), encoded by aym:YM304_37040 or dal:Dalk_2094.
- 2-Lysolecithin + H2O <-> Carboxylic acid + H+ + Glycerophosphocholine in the cytosol. 2-Lysophosphatidylcholine Acylhydrolase (EC 3.1.1.5), encoded by aym:YM304_37040 or dal:Dalk_2094.
- 3-Lysolecithin + H2O <-> Glycerophosphocholine + H+ + Fatty acid in the cytosol. 2-Acyl-sn-glycero-3-phosphocholine acylhydrolase (EC 3.1.1.5), encoded by aym:YM304_37040 or dal:Dalk_2094.
- H2O + Glycerophosphocholine -> H+ + Glycerol-3-phosphate + Choline in the cytosol. Sn-Glycero-3-Phosphocholine Glycerophosphohydrolase (EC 3.1.4.2, 3.1.4.46), encoded by mpa:MAP_0190 or dva:DAD186_20950.
- NAD + Glycerol-3-phosphate <-> NADH + H+ + Glycerone-phosphate in the cytosol. 1.1.1.8-RXN (EC 1.1.1.94), encoded by myo:OEM_37150 or mshg:MSG_00794.
- NADP + Glycerol-3-phosphate <-> NADPH + H+ + Glycerone-phosphate in the cytosol. Glycerol-3-Phosphate Dehydrogenase (Nad(P)+)-(Nadp) (EC 1.1.1.94), encoded by myo:OEM_37150 or mshg:MSG_00794.
- FAD + Glycerol-3-phosphate <-> Glycerone-phosphate + FADH2 in the cytosol. RXN-6841 (EC 1.1.5.3, 1.1.99.5), encoded by mav:MAV_4278 or acom:CEW83_05775 or mir:OCQ_20840.
- Glycerol-3-phosphate + CDP-diacylglycerol <-> Phosphatidylglycerophosphate + CMP + H+ in the cytosol. CDPdiacylglycerol:sn-glycerol-3-phosphate 3-phosphatidyltransferase (EC 2.7.8.5), encoded by mfj:MFLOJ_13120 or mmm:W7S_17335.
- Phosphatidylglycerol + H2O <-> H+ + Glycerol-3-phosphate + 1,2-Diacyl-sn-glycerol in the cytosol. Phosphatidylglycerol cholinephosphohydrolase (EC 3.1.4.3), encoded by amq:AMETH_4401.
- H2O + Phosphatidylethanolamine <-> Phosphoethanolamine + H+ + 1,2-Diacyl-sn-glycerol in the cytosol. Phosphatidylethanolamine Ethanolaminephosphohydrolase (EC 3.1.4.3), encoded by amq:AMETH_4401.
- H2O + Lecithin <-> H+ + Choline + 1,2-diacyl-sn-glycerol 3-phosphate in the cytosol. Phosphatidylcholine phosphatidohydrolase (EC 3.1.4.4), encoded by ppul:RO07_21795 or fsi:Flexsi_0525 or nwa:Nwat_1713 or buq:AC233_34115.
- CTP + 1,2-diacyl-sn-glycerol 3-phosphate <-> PPi + CDP-diacylglycerol in the cytosol. CTP:phosphatidate cytidyltransferase (EC 2.7.7.41), encoded by mmal:CKJ54_16830.
- CDP-diacylglycerol + Phosphatidylglycerol <-> Cardiolipin + CMP + H+ in the cytosol. Cdp-Diacylglycerol:Phosphatidylglycerol 3-Phosphatidyltransferase (EC 2.7.8.-), encoded by myo:OEM_25740.
- 2 Phosphatidylglycerol <-> Glycerol + Cardiolipin in the cytosol. cardiolipin synthase (EC 2.7.8.-), encoded by xph:XppCFBP6546_13635.
- H2O + Phosphatidylethanolamine <-> H+ + Aminoethanol + 1,2-diacyl-sn-glycerol 3-phosphate in the cytosol. Phosphatidylethanolamine phosphatidohydrolase (EC 3.1.4.4), encoded by ppul:RO07_21795 or fsi:Flexsi_0525 or nwa:Nwat_1713 or buq:AC233_34115.
- Aminoethanol -> NH3 + Acetaldehyde in the cytosol. Ethanolamine Ammonia-Lyase (Acetaldehyde-Forming) (EC 4.3.1.7), encoded by mshg:MSG_00574 or mshg:MSG_00573.
- H2O + Glycerophosphoethanolamine -> H+ + Glycerol-3-phosphate + Aminoethanol in the cytosol. Glycerophosphodiester phosphodiesterase (Glycerophosphoethanolamine) (EC 3.1.4.2, 3.1.4.46), encoded by mpa:MAP_0190 or dva:DAD186_20950.
- Geranylgeranyl diphosphate + sn-3-O-(Geranylgeranyl)glycerol 1-phosphate -> 2,3-Bis-O-(geranylgeranyl)glycerol 1-phosphate + PPi + H+ in the cytosol. Geranylgeranyl Diphosphate:Sn-3-O-(Geranylgeranyl)Glycerol 1-Phosphate Geranylgeranyltransferase (EC 2.5.1.42), encoded by leif:HF024_15430.
- ps_BS + H+ <-> CO2 + Phosphatidylethanolamine in the cytosol. Phsophatidyl-L-serine carboxy-lyase (EC 4.1.1.65), encoded by mav:MAV_4713 or tpar:AV541_04870 or lst:LSS_02669 or mkn:MKAN_24400 or mmal:CKJ54_21930.
- Phosphatidylethanolamine + S-Adenosyl-L-methionine <-> Phosphatidyl-N-methylethanolamine + S-Adenosyl-homocysteine + H+ in the cytosol. S-Adenosyl-L-methionine:phosphatidylethanolamine N-methyltransferase (EC 2.1.1.17), encoded by sse:Ssed_2347.
- Phosphatidyl-N-dimethylethanolamine + S-Adenosyl-L-methionine <-> Lecithin + S-Adenosyl-homocysteine + H+ in the cytosol. S-Adenosyl-L-Methionine:Phosphatidyl-N-Dimethylethanolamine N-Methyltransferase (EC 2.1.1.71), encoded by sse:Ssed_2347.
- S-Adenosyl-L-methionine + Phosphatidyl-N-methylethanolamine <-> S-Adenosyl-homocysteine + H+ + Phosphatidyl-N-dimethylethanolamine in the cytosol. Phosphatidyl-N-Methylethanolamine N-Methyltransferase (EC 2.1.1.71), encoded by sse:Ssed_2347.